Path2Models BMID000000141294: Galactose metabolism
Organism: Bifidobacterium animalis subsp. lactis (strain DSM 10140 / JCM 10602 / LMG 18314)
21 reactions and 15 genes.
The model assigns no subsystems; reactions are grouped by the KEGG pathway of their KEGG reaction, so a group may be only a fragment of its pathway. Arrows are two-way because the pipeline did not curate directions.

- alpha-D-glucose 6-phosphate(2-) <-> alpha-D-glucose 1-phosphate(2-) in the intracellular. alpha-D-Glucose 1-phosphate 1,6-phosphomutase (EC 5.4.2.10, 5.4.2.2, 5.4.2.5, 5.4.2.6, 5.4.2.8), encoded by pgm. KEGG R00959.
- H(+) + diphosphate(3-) + UDP-D-glucose(2-) <-> H(+) + UTP (3-) + alpha-D-glucose 1-phosphate(2-) in the intracellular. UTP:alpha-D-glucose-1-phosphate uridylyltransferase (EC 2.7.7.9), encoded by BALAT_RS03985. KEGG R00289.
- alpha-D-galactose 1-phosphate(2-) + UDP-D-glucose(2-) <-> alpha-D-glucose 1-phosphate(2-) + UDP-alpha-D-galactose in the intracellular. UDP-glucose:alpha-D-galactose-1-phosphate uridylyltransferase (EC 2.7.7.12), encoded by galT. KEGG R00955.
- UDP-D-glucose(2-) <-> UDP-alpha-D-galactose in the intracellular. UDP-glucose 4-epimerase (EC 5.1.3.2), encoded by galE. KEGG R00291.
- H(+) + diphosphate(3-) + UDP-alpha-D-galactose <-> H(+) + UTP (3-) + alpha-D-galactose 1-phosphate(2-) in the intracellular. UTP:alpha-D-galactose-1-phosphate uridylyltransferase (EC 2.7.7.10), encoded by galT. KEGG R00502.
- H(+) + alpha-D-galactose 1-phosphate(2-) + ADP <-> ATP + D-galactopyranose in the intracellular. ATP:D-galactose 1-phosphotransferase (EC 2.7.1.6), encoded by galK. KEGG R01092.
- raffinose + D-galactopyranose <-> stachyose + H2O in the intracellular. R03634 (EC 3.2.1.22), encoded by BALAT_RS07580 or BALAT_RS07885. KEGG R03634, R06152.
- stachyose + H2O <-> beta-D-fructofuranose + manninotriose in the intracellular. Stachyose fructohydrolase (EC 3.2.1.26), encoded by BALAT_RS06155. KEGG R03635, R06101.
- melibiose + D-galactopyranose <-> manninotriose + H2O in the intracellular. R05549 (EC 3.2.1.22), encoded by BALAT_RS07580 or BALAT_RS07885. KEGG R05549, R06096.
- sucrose + H2O <-> beta-D-fructofuranose + D-glucopyranose in the intracellular. sucrose glucohydrolase (EC 3.2.1.10, 3.2.1.20, 3.2.1.26, 3.2.1.48), encoded by BALAT_RS07750 or BALAT_RS07850. KEGG R00801, R06087.
- H2O + raffinose <-> melibiose + beta-D-fructofuranose in the intracellular. Raffinose fructohydrolase (EC 3.2.1.26), encoded by BALAT_RS06155. KEGG R02410, R06100.
- melibiose + H2O <-> D-glucopyranose + D-galactopyranose in the intracellular. melibiose galactohydrolase (EC 3.2.1.20, 3.2.1.22), encoded by BALAT_RS07580 or BALAT_RS07885. KEGG R01101, R06091.
- H2O + raffinose <-> sucrose + D-galactopyranose in the intracellular. Raffinose galactohydrolase (EC 3.2.1.22), encoded by BALAT_RS07580 or BALAT_RS07885. KEGG R01103, R06070.
- H2O + 3-beta-D-galactosyl-sn-glycerol <-> alditol + D-galactopyranose in the intracellular. Galactosylglycerol galactohydrolase (EC 3.2.1.22), encoded by BALAT_RS07580 or BALAT_RS07885. KEGG R01104.
- H2O + Epimelibiose <-> D-mannopyranose + D-galactopyranose in the intracellular. Epimelibiose galactohydrolase (EC 3.2.1.22), encoded by BALAT_RS07580 or BALAT_RS07885. KEGG R01329, R06142.
- H2O + 1-O-β-D-glucopyranosyl-D-mannitol <-> D-glucitol + D-galactopyranose in the intracellular. Melibiitol galactohydrolase (EC 3.2.1.22), encoded by BALAT_RS07580 or BALAT_RS07885. KEGG R02926.
- H2O + alpha-D-galactosyl-(1->3)-1D-myo-inositol <-> myo-inositol + D-galactopyranose in the intracellular. 3-O-alpha-D-Galactosyl-1D-myo-inositol galactohydrolase (EC 3.2.1.22), encoded by BALAT_RS07580 or BALAT_RS07885. KEGG R01194, R06093.
- H2O + lactose <-> D-galactopyranose + alpha-D-glucose in the intracellular. Lactose galactohydrolase (EC 3.2.1.108, 3.2.1.23), encoded by BALAT_RS01335 or BALAT_RS02375. KEGG R01678, R06098.
- H(+) + alpha-D-glucose 6-phosphate(2-) + ADP <-> ATP + alpha-D-glucose in the intracellular. ATP:alpha-D-glucose 6-phosphotransferase (EC 2.7.1.1, 2.7.1.2), encoded by ppgK. KEGG R01786.
- H2O + alpha-D-glucose 6-phosphate(2-) <-> phosphate + alpha-D-glucose in the intracellular. alpha-D-Glucose 6-phosphate phosphohydrolase (EC 3.1.3.9), encoded by ppgK. KEGG R01788.
- H2O + galactan <-> galactan + D-galactopyranose in the intracellular. Galactan galactohydrolase (EC 3.2.1.23), encoded by BALAT_RS00260 or BALAT_RS01335 or BALAT_RS02375 or BALAT_RS02410. KEGG R01105, R06202.

Genes: pgm, BALAT_RS03985, BALAT_RS07580, BALAT_RS07885, BALAT_RS06155, BALAT_RS07750, BALAT_RS07850, BALAT_RS01335, BALAT_RS02375, galE, galT, galK, BALAT_RS00260, BALAT_RS02410, ppgK